One subsystem of Path2Models BMID000000141504, a genome-scale metabolic model of Francisella tularensis subsp. holarctica (strain OSU18): 16 reactions and 11 genes.
The model assigns no subsystems; reactions are grouped by the KEGG pathway of their KEGG reaction, so a group may be only a fragment of its pathway. Arrows are two-way because the pipeline did not curate directions.

reaction | equation | compartment | EC | gene rule | PMID
Biotinyl-5'-AMP:apo-[carboxylase] ligase (AMP-forming) | H(+) + AMP + Holo-[carboxylase] <=> biotinyl-5'-AMP + Apo-[carboxylase] | intracellular | 6.3.4.10, 6.3.4.11, 6.3.4.15, 6.3.4.9 | FTH_1249 or FTH_1532 | -
biotin:CoA ligase (AMP-forming) | H(+) + ATP + biotin <=> diphosphate(3-) + biotinyl-5'-AMP | intracellular | 6.2.1.11, 6.3.4.10, 6.3.4.11, 6.3.4.15, 6.3.4.9 | FTH_1249 or FTH_1532 | -
7,8-Diaminononanoate:carbon-dioxide cyclo-ligase | 3 H(+) + dethiobiotin(1-) + ADP + phosphate <=> 7,8-diaminononanoate cation + CO(2) + ATP | intracellular | 6.3.3.3 | FTH_1248 | -
6-Carboxyhexanoyl-CoA:L-alanine C-carboxyhexanoyltransferase (decarboxylating) | H(+) + L-alanine zwitterion + pimeloyl-CoA(5-) <=> 8-amino-7-oxononanoic acid zwitterion + CoA + CO(2) | intracellular | 2.3.1.47 | FTH_1246 | -
S-Adenosyl-L-methionine:8-amino-7-oxononanoate aminotransferase | 8-amino-7-oxononanoic acid zwitterion + S-adenosyl-L-methionine <=> 7,8-diaminononanoate cation + S-adenosyl-4-methylthio-2-oxobutanoate | intracellular | 2.6.1.62 | FTH_1244 | -
RXN-11484.c | 8-amino-7-oxononanoic acid zwitterion + CO(2) + holo-[acyl-carrier protein] <=> Pimelyl-[acyl-carrier protein] + L-alanine zwitterion | intracellular | 2.3.1.47 | FTH_1246 | -
glutaryl-[acp]-methyl-ester:malonyl-[acyl-carrier protein] C-acyltransferase (decarboxylating) | CO(2) + holo-[acyl-carrier protein] + 3-Ketopimeloyl-[acp] methyl ester <=> carboxyacetyl-[acyl-carrier protein] + Glutaryl-[acp] methyl ester | intracellular | 2.3.1.179, 2.3.1.41 | FTH_1112 | -
glutaryl-[acp]-methyl-ester:NADP+ oxidoreductase | H(+) + NADPH + Enoylglutaryl-[acp] methyl ester <=> NADP(+) + Glutaryl-[acp] methyl ester | intracellular | 1.3.1.10 | FTH_1403 | -
3-hydroxyglutaryl-[acp]-methyl-ester:NADP+ oxidoreductase | H(+) + NADPH + 3-Ketoglutaryl-[acp] methyl ester <=> NADP(+) + 3-Hydroxyglutaryl-[acp] methyl ester | intracellular | 1.1.1.100 | FTH_1114 | -
3-hydroxyglutaryl-[acp]-methyl-ester hydro-lyase | H2O + Enoylglutaryl-[acp] methyl ester <=> 3-Hydroxyglutaryl-[acp] methyl ester | intracellular | 4.2.1.59 | FTH_0540 | -
3-hydroxypimeloyl-[acp]-methyl-ester:NADP+ oxidoreductase | H(+) + NADPH + 3-Ketopimeloyl-[acp] methyl ester <=> NADP(+) + 3-Hydroxypimeloyl-[acp] methyl ester | intracellular | 1.1.1.100 | FTH_1114 | -
3-hydroxypimeloyl-[acp]-methyl-ester hydro-lyase | H2O + Enoylpimeloyl-[acp] methyl ester <=> 3-Hydroxypimeloyl-[acp] methyl ester | intracellular | 4.2.1.59 | FTH_0540 | -
pimelyl-[acyl-carrier protein]-methyl-ester:NADP+ oxidoreductase | H(+) + NADPH + Enoylpimeloyl-[acp] methyl ester <=> Pimelyl-[acyl-carrier protein] methyl ester + NADP(+) | intracellular | 1.3.1.10 | FTH_1403 | -
S-adenosyl-L-methionine:malonyl-CoA O-methyltransferase | H(+) + S-adenosyl-L-homocysteine + Malonyl-[acp] methyl ester <=> S-adenosyl-L-methionine + carboxyacetyl-[acyl-carrier protein] | intracellular | 2.1.1.197 | FTH_1247 | -
dethiobiotin:sulfur sulfurtransferase | 2 H(+) + dethiobiotin(1-) + 2 S-adenosyl-L-methionine + 2 e(-) + a sulfur acceptor <=> biotin + 2 5'-deoxyadenosine + 2 L-methionine zwitterion | intracellular | 2.8.1.6 | FTH_1245 | -
malonyl-[acyl-carrier protein]-methyl-ester:malonyl-[acyl-carrier protein] C-acyltransferase | CO(2) + holo-[acyl-carrier protein] + 3-Ketoglutaryl-[acp] methyl ester <=> carboxyacetyl-[acyl-carrier protein] + Malonyl-[acp] methyl ester | intracellular | 2.3.1.179, 2.3.1.41 | FTH_1112 | -

Genes: FTH_1249, FTH_1532, FTH_1245, FTH_1248, FTH_1244, FTH_1246, FTH_1247, FTH_1114, FTH_0540, FTH_1403, FTH_1112

Subsystem: Biotin metabolism